Citrate cycle (TCA cycle) in Roseburia inulinivorans (metagenomic species pangenome msp_0072)
Subsystem of Gut microbiome atlas model msp_0072, a genome-scale metabolic model of Roseburia inulinivorans (metagenomic species pangenome msp_0072). It holds 11 reactions.
The model file names no subsystems; reactions are grouped by the subsystem or pathway that their identifiers have in BiGG, VMH, KEGG or MetaCyc, so a group may be only a fragment of its pathway.

- H+ + Oxalosuccinate => CO2 + 2-Oxoglutarate in the cytosol. Oxalosuccinate:NADP+ oxidoreductase (decarboxylating) (EC 1.1.1.42), no gene assigned.
- 2-Oxoglutarate + TPP + H+ => CO2 + 3-Carboxy-1-hydroxypropyl-ThPP in the cytosol. 2-Oxoglutarate:Thiamin diphosphate 2-oxidoreductase(decarboxylating (EC 1.2.4.2), no gene assigned.
- Lipoamide + 3-Carboxy-1-hydroxypropyl-ThPP => TPP + S-Succinyldihydrolipoamide in the cytosol. 3-Carboxy-1-hydroxypropyl-ThPP:lipoamde (EC 1.2.4.2), no gene assigned.
- CoA + 2-Oxoglutarate + 2 Oxidizedferredoxin => CO2 + 2 H+ + Succinyl-CoA + 2 Reducedferredoxin in the cytosol. 2-oxoglutarate:ferredoxin oxidoreductase (decarboxylating) (EC 1.2.7.3), no gene assigned.
- ATP + Pyruvate + H2CO3 <=> ADP + Phosphate + Oxaloacetate + H+ in the cytosol. Pyruvate:carbon-dioxide ligase (ADP-forming) (EC 6.4.1.1), no gene assigned.
- H2O + Acetyl-CoA + Oxaloacetate => CoA + H+ + Citrate in the cytosol. Citrate oxaloacetate-lyase ((pro-3S)-CH2COO- -> acetyl-CoA) (EC 2.3.3.1, 2.3.3.3, 4.1.3.7), no gene assigned.
- Citrate <=> H2O + cis-Aconitate in the cytosol. citrate hydro-lyase (EC 4.2.1.3, 4.2.1.4), no gene assigned.
- Isocitrate <=> H2O + cis-Aconitate in the cytosol. isocitrate hydro-lyase (EC 4.2.1.3), no gene assigned.
- L-Malate <=> H2O + Fumarate in the cytosol. (S)-Malate hydro-lyase (EC 4.2.1.2), no gene assigned.
- Succinate + Q <=> Fumarate + QH2 in the cytosol. Succinate:ubiquinone oxidoreductase (EC 1.3.5.1), no gene assigned.
- NADPH + H+ + Oxalosuccinate => NADP + Isocitrate in the cytosol. Isocitrate:NADP+ oxidoreductase (decarboxylating) (EC 1.1.1.42), no gene assigned.